One subsystem of KBase model GCF_000023445.1, a genome-scale metabolic model of Maridesulfovibrio salexigens DSM 2638: 8 reactions and 14 genes.
The model file names no subsystems; reactions are grouped by the subsystem or pathway that their identifiers have in BiGG, VMH, KEGG or MetaCyc, so a group may be only a fragment of its pathway.

1. (R)-Glycerate:NAD+ oxidoreductase, EC 1.1.1.60
   NAD + Glycerate <=> NADH + H+ + Tartronate semialdehyde  (cytosol)
   Genes: DESAL_RS19080

2. (R)-Glycerate:NADP+ oxidoreductase, EC 1.1.1.60
   NADP + Glycerate <=> NADPH + H+ + Tartronate semialdehyde  (cytosol)
   Genes: DESAL_RS19080

3. hydrogen-peroxide:hydrogen-peroxide oxidoreductase, EC 1.11.1.21, 1.11.1.6
   2 H2O2 => 2 H2O + O2  (cytosol)
   Genes: DESAL_RS06385

4. 10-Formyltetrahydrofolate amidohydrolase, EC 3.5.1.10
   H2O + 10-Formyltetrahydrofolate => Formate + H+ + Tetrahydrofolate  (cytosol)
   Genes: DESAL_RS14945

5. Formate:NAD+ oxidoreductase, EC 1.17.1.9, 1.2.1.2
   NAD + Formate => NADH + CO2  (cytosol)
   Genes: (DESAL_RS13430 and DESAL_RS13435 and DESAL_RS09640 and DESAL_RS09645) or DESAL_RS01885 or (DESAL_RS05255 and DESAL_RS04430 and DESAL_RS01875) or DESAL_RS14570

6. 2-Phosphoglycolate phosphohydrolase, EC 3.1.3.18
   H2O + 2-Phosphoglycolate => Phosphate + Glycolate  (cytosol)
   Genes: DESAL_RS02495

7. Glycolate:oxygen 2-oxidoreductase, EC 1.1.3.15
   O2 + Glycolate => H2O2 + Glyoxalate  (cytosol)
   Genes: DESAL_RS12960

8. glycolaldehyde:NAD+ oxidoreductase, EC 1.2.1.21
   H2O + NAD + Glycolaldehyde => NADH + 2 H+ + Glycolate  (cytosol)

Genes: DESAL_RS19080, DESAL_RS06385, DESAL_RS12960, DESAL_RS14945, DESAL_RS13430, DESAL_RS13435, DESAL_RS09640, DESAL_RS09645, DESAL_RS01885, DESAL_RS05255, DESAL_RS04430, DESAL_RS01875, DESAL_RS14570, DESAL_RS02495

Subsystem: Glyoxylate and dicarboxylate metabolism